AGORA2 Salmonella enterica subsp enterica serovar Typhi str Ty21a: Others
Organism: Salmonella enterica subsp enterica serovar Typhi str Ty21a
7 reactions and 10 genes.

- L-Carnitinyl-CoA <=> crotonobetainyl-CoA + H2O in the cytosol. Carnityl-CoA dehydratse (EC 4.2.1.149), encoded by TY21A_RS00350 or WP_000004377.1. MetaNetX MNXR20191.
- 2,3-Dihydroxybenzoate + ATP + H+ => (2,3-Dihydroxybenzoyl)adenylate + Diphosphate in the cytosol. 2,3-dihydroxybenzoate adenylate synthase (EC 2.7.7.58), encoded by TY21A_RS11615. MetaNetX MNXR1543.
- Malonate + H+ => Acetate + CO2 in the cytosol. Malonate decarboxylase (EC 4.1.1.89), encoded by unknown genes and WP_000679050.1 and unknown genes. MetaNetX MNXR8903.
- NADP+ + Protein dithiol <=> H+ + NADPH + Protein disulfide in the cytosol. NADPH protein-disulfide oxidoreductase, encoded by TY21A_RS22300. MetaNetX MNXR7442.
- Ubiquinone-8 + Tricarballylate => cis-Aconitate + Ubiquinol-8 in the cytosol. Tricarballylate oxidase, encoded by TY21A_RS11175 and TY21A_RS11170. MetaNetX MNXR80843.
- ATP + Dephospho-CoA + H+ <=> Adenine + 2-(5-triphosphoribosyl)-3-dephospho-CoA in the cytosol. triphosphoribosyl-dephospho-CoA synthase, encoded by TY21A_RS01825 or WP_000706208.1.
- H2O + Peptide-L-methionine + Oxidized thioredoxin <=> Peptide-L-methionine (R)-S-oxide + Reduced thioredoxin in the cytosol. Peptide-methionine thioredoxin-disulfide S-oxidoreductase, encoded by TY21A_RS06005. MetaNetX MNXR85179.